1156433.12 (emmamglass/ProbioticsAndWomensHealth): Selenocompound metabolism
Organism: Streptococcus ilei
6 reactions and 16 genes.
The model file names no subsystems; reactions are grouped by the subsystem or pathway that their identifiers have in BiGG, VMH, KEGG or MetaCyc, so a group may be only a fragment of its pathway.
Gene identifiers with a prefix, such as pdq:CL55_00015450, appear to be sequence matches in KEGG and can belong to other species.

reaction | equation | compartment | EC | gene rule | PMID
rxn32752_c: Hydrogen selenide:NADP+ oxidoreductase | Selenite + 3 NADPH + 4 H+ <=> Selenide + 3 H2O + 3 NADP | cytosol | 1.8.1.-, 1.8.1.9 | pdq:CL55_00015450 or mhad:B586_16720 or ran:Riean_0106 or sig:N596_09570 or rha:RHA1_ro08878 | -
rxn16213_c: methaneselenol:NADP+ oxidoreductase | Methylselenic acid + 2 NADPH + 3 H+ <=> Methaneselenol + 2 H2O + 2 NADP | cytosol | 1.8.1.9 | pdq:CL55_00015450 or mhad:B586_16720 or ran:Riean_0106 or sig:N596_09570 or rha:RHA1_ro08878 | -
rxn23129_c: ATP:selenate adenylyltransferase | Selenate + ATP <=> PPi + Adenylylselenate | cytosol | 2.7.7.4 | rpe:RPE_1761 or bob:GN304_01215 or cfm:BJL90_12025 or gur:Gura_3828 or bvl:BF3285c1_0489 or fer:FNB15_04195 | -
rxn31264_c: O-phosphorylhomoserine phosphate-lyase (adding selenocysteine) | Selenocysteine + O-Phosphorylhomoserine <=> Selenocystathionine + Phosphate | cytosol | 2.5.1.48 | ski:D7D50_05830 | -
rxn03379_c: Selenocystathionine L-homocysteine-lyase (deaminating) | H2O + Selenocystathionine <=> NH3 + Pyruvate + Selenohomocysteine | cytosol | 4.4.1.8 | fia:NA23_01565 or ski:D7D50_05835 | -
rxn16206_c: 5-methyltetrahydropteroyltri-L-glutamate:L-selenohomocysteine Se-methyltransferase | 5-Methyltetrahydropteroyltri-L-glutamate + Selenohomocysteine <=> Tetrahydropteroyltri-L-glutamate + Selenomethionine | cytosol | 2.1.1.13, 2.1.1.14 | daa:AKL17_2636 or sip:N597_07430 | -

Genes: pdq:CL55_00015450, mhad:B586_16720, ran:Riean_0106, sig:N596_09570, rha:RHA1_ro08878, rpe:RPE_1761, bob:GN304_01215, cfm:BJL90_12025, gur:Gura_3828, bvl:BF3285c1_0489, fer:FNB15_04195, ski:D7D50_05830, daa:AKL17_2636, sip:N597_07430, fia:NA23_01565, ski:D7D50_05835